Butanoate metabolism in Rhizobium tropici CIAT 899
Subsystem of KBase model GCF_000330885.1, a genome-scale metabolic model of Rhizobium tropici CIAT 899. It holds 3 reactions and 7 genes.
The model file names no subsystems; reactions are grouped by the subsystem or pathway that their identifiers have in BiGG, VMH, KEGG or MetaCyc, so a group may be only a fragment of its pathway.

- NAD + D-Malate → NADH + CO2 + Pyruvate in the cytosol. (R)-Malate:NAD+ oxidoreductase (decarboxylating) (EC 1.1.1.83), encoded by RTCIAT899_RS30295.
- ATP + CoA + Acetoacetate → PPi + AMP + H+ + Acetoacetyl-CoA in the cytosol. Acetoacetate:CoA ligase (AMP-forming) (EC 6.2.1.16), encoded by (RTCIAT899_RS25060 and RTCIAT899_RS03575) or (RTCIAT899_RS02740 and RTCIAT899_RS28815 and RTCIAT899_RS27655).
- Acetyl-CoA + 4-Hydroxybutanoate ⇌ Acetate + 4-Hydroxybutyryl-CoA in the cytosol. acetyl-CoA: 4-hydroxybutanoate CoA transferase (EC 2.8.3.-), encoded by RTCIAT899_RS31525.

Genes: RTCIAT899_RS30295, RTCIAT899_RS25060, RTCIAT899_RS03575, RTCIAT899_RS02740, RTCIAT899_RS28815, RTCIAT899_RS27655, RTCIAT899_RS31525